487514.18 (emmamglass/ProbioticsAndWomensHealth): Glyoxylate and dicarboxylate metabolism
Organism: Mycobacterium kyorinense
16 reactions and 42 genes.
The model file names no subsystems; reactions are grouped by the subsystem or pathway that their identifiers have in BiGG, VMH, KEGG or MetaCyc, so a group may be only a fragment of its pathway.
Identifiers like pgv:SL003B_3444 are KEGG genes, often of other species, which seem to stand in for this genome's matching genes.

reaction | equation | compartment | EC | gene rule | PMID
rxn30763_c: (3R)-3-Hydroxybutanoyl-CoA hydro-lyase | (R)-3-Hydroxybutanoyl-CoA ⇌ Crotonyl-CoA + H2O | cytosol | 4.2.1.55 | pgv:SL003B_3444 or mxa:MXAN_3019 or dwd:DSCW_55620 or beo:BEH_17055 | -
rxn35247_c: Phosphoglycolate Phosphatase, Glyoxysomal | 2-Phosphoglycolate + H2O → Phosphate + Glycolate | cytosol | 3.1.3.18 | ceh:CEW89_15275 or gbi:PG2T_11870 or mjd:JDM601_1663 or cgy:CGLY_10085 | -
rxn34231_c: (S)-2-Hydroxy-Acid Oxidase | Glycolate + O2 → Glyoxalate + H2O2 | cytosol | 1.1.3.15 | mxe:MYXE_15740 or mir:OCQ_20230 | -
rxn34300_c: Glycolate dehydrogenase (NAD) | NAD + Glycolate ⇌ NADH + Glyoxalate + H+ | cytosol | 1.1.1.26, 1.1.1.29, 1.1.99.14 | mfj:MFLOJ_30330 | -
rxn38159_c: ICL | D-threo-Isocitric acid ⇌ Succinate + Glyoxalate | cytosol | 4.1.3.1 | mxe:MYXE_24410 or mav:MAV_4682 | -
rxn19763_c: Aminomethyltransferase | Glycine + Tetrahydrofolate + NAD ⇌ 5-10-Methylenetetrahydrofolate + NADH + CO2 + NH3 | cytosol | 1.4.4.2, 1.8.1.4, 2.1.2.10 | mav:MAV_2884 or pkc:PKB_2851 or abae:CL176_03720 or des:DSOUD_2790 or cthm:CFE_2278 or mnv:MNVI_44430 or mmas:MYMAC_006077 or saga:M5M_00180 or mao:MAP4_4072 or mnv:MNVI_40730 | -
rxn31381_c: CAT | 2 H2O2 → 2 H2O + O2 | cytosol | 1.11.1.21, 1.11.1.6 | rsa:RSal33209_0845 or mnv:MNVI_27730 or sge:DWG14_01693 | -
rxn01135_c: Oxalate:CoA ligase (AMP-forming) | ATP + CoA + Oxalate → Oxalyl-CoA + PPi + AMP + H+ | cytosol | 6.2.1.8 | shy:SHJG_1066 | -
rxn01395_c: Oxalyl-Coa Carboxy-Lyase (Formyl-Coa-Forming) | H+ + Oxalyl-CoA → Formyl-CoA + CO2 | cytosol | 4.1.1.8 | mnv:MNVI_11170 | -
rxn16825_c: (2S)-ethylmalonyl-CoA epimerase | Ethylmalonyl-CoA ⇌ (2R)-ethylmalonyl-CoA | cytosol | 5.1.99.1 | mnv:MNVI_03690 or sti:Sthe_2009 | -
rxn01453_c: (R)-3-Hydroxybutanoyl-CoA:NADP+ oxidoreductase | (R)-3-Hydroxybutanoyl-CoA + NADP ⇌ NADPH + H+ + Acetoacetyl-CoA | cytosol | 1.1.1.36 | met:M446_5281 | -
rxn34248_c: Oxalate Decarboxylase | H+ + Oxalate → CO2 + Formate | cytosol | 4.1.1.2 | mche:BB28_24260 or rpt:Rpal_1526 | -
rxn33328_c: Nad+ Oxidoreductase | NAD + Formate → NADH + CO2 | cytosol | 1.17.1.9, 1.2.1.2 | bih:BIP78_0424 or art:Arth_3721 or dsf:UWK_01281 or msm:MSMEG_3521 or miv:C4E04_06020 or rlu:RLEG12_29635 or atu:Atu1548 | -
rxn03440_c: rxn03440 | L-erythro-3-Methylmalyl-CoA ⇌ H2O + Mesaconyl-CoA | cytosol | 4.2.1.148 | cyy:CPC19_06535 | -
rxn01281_c: (R)-Glycerate:NADP+ oxidoreductase | NADP + Glycerate ⇌ Tartronate semialdehyde + NADPH + H+ | cytosol | 1.1.1.60 | mnv:MNVI_09640 | -
rxn34233_c: 2-Hydroxy-3-Oxopropionate Reductase | NAD + Glycerate ⇌ NADH + H+ + Tartronate semialdehyde | cytosol | 1.1.1.60 | mnv:MNVI_09640 | -